Exchange and demand reactions in Blautia obeum ATCC 29174
Subsystem of . (ModelSEED/MicrobiomeNotebooks), a genome-scale metabolic model of Blautia obeum ATCC 29174. It holds 100 reactions.

Boundary reactions, extracellular, both ways: D-Mannose; Phosphate; Formate; Gly-Cys; H2; Riboflavin; Fe-enterochlin; Mg; D-Lactate; Calomide; XAN; Cu2+; L-Methionine S-oxide; Sulfate; Ethanol; L-Leucine; BIOT; O2; Ala-Ala; Glycolate; Allantoin; Uracil; Thyminose; K+; D-Glucose; Melibiose; Spermidine; GLUM; L-Alanine; L-Arginine; Fe2+; fe3; Xylose; Maltose; Pyruvate; D-Alanine; Succinate; (R)-1,2-Propanediol; Pb; L-Glutamine; Cd2+; L-Isoleucine; GLCN; Heme; Sucrose; Enterobactin; Zn2+; Salicin; n-Butanol; N-Acetyl-D-glucosamine; Hg2+; L-Valine; Cl-; Acetate; Fumarate; CO2; H2S; Citrate; Ornithine; L-Glutamate; Propionate; Ni2+; Ca2+; Thiamin; Putrescine; Dulcose; H+; Cys-Gly; L-Aspartate; Ursin; Methanol; D-Methionine; L-Arabinose; H2S2O3; D-Fructose; Na+; Acetaldehyde; TRHL; Cytosine; D-Ribose; H2O; Sulfite; Nitrite; L-Proline; Molybdate; Cbl; Vitamin B12; NH3; D-Mannitol; chromate; L-Methionine; Vitamin B12r; Tetrathionate; L-methionine R-oxide; Co2+.
Boundary reactions, cytosol, leaves the system: p-Cresol; S-Adenosyl-4-methylthio-2-oxobutanoate; 5'-Deoxyadenosine; Biomass; glycogen(n-1).